# Cardiolipin Biosynthesis CL(15:0/16:1(9Z)/16:1(9Z)/22:1(13Z)) (SMP0097871, PW098894)

Organism: Drosophila melanogaster
Category: Metabolite Pathway / Metabolic

## Steps
1. NADH + Dihydroxyacetone phosphate + Hydrogen Ion => NAD + Glycerol 3-phosphate; catalyst: Glycerol-3-phosphate dehydrogenase [NAD(+)], cytoplasmic (Gpdh)
2. Pentadecanoyl-CoA + Glycerol 3-phosphate => Coenzyme A + LPA(15:0/0:0); catalyst: BcDNA.GH07066 (mino)
3. LPA(15:0/0:0) + Palmitoleyl-CoA => Coenzyme A + PA(15:0/16:1(9Z)); catalyst: 1-acyl-sn-glycerol-3-phosphate acyltransferase (Agpat1)
4. Transport: PA(15:0/16:1(9Z)) [Mitochondrial Outer Membrane] => PA(15:0/16:1(9Z)) [Mitochondrial Inner Membrane]
5. Cytidine triphosphate + PA(15:0/16:1(9Z)) => CDP-DG(15:0/16:1(9Z)) + Pyrophosphate; catalyst: Phosphatidate cytidylyltransferase (CdsA-RA); EC 2.7.7.41
6. CDP-DG(15:0/16:1(9Z)) + Glycerol 3-phosphate => Cytidine monophosphate + PGP(15:0/16:1(9Z)); catalyst: CDP-diacylglycerol--glycerol-3-phosphate 3-phosphatidyltransferase (PL D); EC 2.7.8.5
7. Water + PGP(15:0/16:1(9Z)) => PG(15:0/16:1(9Z)) + Phosphate; catalyst: Phosphatidylglycerophosphatase and protein-tyrosine phosphatase 1 (PTPMT1)
8. PG(15:0/16:1(9Z)) + CDP-DG(16:1(9Z)/22:1(13Z)) => Cytidine monophosphate + CL(15:0/16:1(9Z)/16:1(9Z)/22:1(13Z)); catalyst: Probable cardiolipin synthase (CMP-forming) (CLS)

## Linked pathways
Glycolysis via Dihydroxyacetone phosphate

## Proteins
Phosphatidate cytidylyltransferase (CdsA-RA, B6IDT4); BcDNA.GH07066 (mino, Q9Y137); 1-acyl-sn-glycerol-3-phosphate acyltransferase (Agpat1, Q9VYJ4); Glycerol-3-phosphate dehydrogenase [NAD(+)], cytoplasmic (Gpdh, Q9VML0); CDP-diacylglycerol--glycerol-3-phosphate 3-phosphatidyltransferase (PL D, Q9VE36); Phosphatidylglycerophosphatase and protein-tyrosine phosphatase 1 (PTPMT1, Q9VCI6); Probable cardiolipin synthase (CMP-forming) (CLS, Q9VBN4)

## Metabolites
CDP-DG(15:0/16:1(9Z)); CDP-DG(16:1(9Z)/22:1(13Z)); CL(15:0/16:1(9Z)/16:1(9Z)/22:1(13Z)); Coenzyme A; Cytidine monophosphate; Cytidine triphosphate; Dihydroxyacetone phosphate; Glycerol 3-phosphate; Hydrogen Ion; LPA(15:0/0:0); NAD; NADH; PA(15:0/16:1(9Z)); PG(15:0/16:1(9Z)); PGP(15:0/16:1(9Z)); Palmitoleyl-CoA; Pentadecanoyl-CoA; Phosphate; Pyrophosphate; Water

## Description
Cardiolipin (CL) is an important component of the inner mitochondrial membrane where it constitutes about 20% of the total lipid composition. It is essential for the optimal function of numerous enzymes that are involved in mitochondrial energy metabolism (Wikipedia). Cardiolipin biosynthesis occurs mainly in the mitochondria, but there also exists an alternative synthesis route for CDP-diacylglycerol that takes place in the endoplasmic reticulum. This second route may supplement this pathway. All membrane-localized enzymes are coloured dark green in the image. First, dihydroxyacetone phosphate (or glycerone phosphate) from glycolysis is used by the cytosolic enzyme glycerol-3-phosphate dehydrogenase [NAD(+)] to synthesize sn-glycerol 3-phosphate. Second, the mitochondrial outer membrane enzyme glycerol-3-phosphate acyltransferase esterifies an acyl-group to the sn-1 position of sn-glycerol 3-phosphate to form 1-acyl-sn-glycerol 3-phosphate (lysophosphatidic acid or LPA). Third, the enzyme 1-acyl-sn-glycerol-3-phosphate acyltransferase converts LPA into phosphatidic acid (PA or 1,2-diacyl-sn-glycerol 3-phosphate) by esterifying an acyl-group to the sn-2 position of the glycerol backbone. PA is then transferred to the inner mitochondrial membrane to continue cardiolipin synthesis. Fourth, magnesium-dependent phosphatidate cytidylyltransferase catalyzes the conversion of PA into CDP-diacylglycerol. Fifth, CDP-diacylglycerol--glycerol-3-phosphate 3-phosphatidyltransferase synthesizes phosphatidylglycerophosphate (PGP). Sixth, phosphatidylglycerophosphatase and protein-tyrosine phosphatase dephosphorylates PGP to form phosphatidylglycerol (PG). Last, cardiolipin synthase catalyzes the synthesis of cardiolipin by transferring a phosphatidyl group from a second CDP-diacylglycerol to PG. It requires a divalent metal cation cofactor.

## References
PMID 21676256, PMID 22409430, PMID 21985965, PMID 10731132, PMID 12537568, PMID 12537572